AGORA2 Blautia gnavus ERR171257: Tyrosine metabolism
Organism: Blautia gnavus ERR171257
3 reactions and 5 genes.

- Nicotinamide adenine dinucleotide + Prephenate → 3-(4-hydroxyphenyl)pyruvate + Carbon dioxide + Nicotinamide adenine dinucleotide - reduced in the cytosol. prephenate dehydrogenase (EC 1.3.1.12), encoded by ERR171257.contigs.RAST.CDS.2108.
- 2-Oxoglutarate + L-tyrosine ⇌ 3-(4-hydroxyphenyl)pyruvate + L-glutamate in the cytosol. Tyrosine Transaminase (EC 2.6.1.1, 2.6.1.5, 2.6.1.57, 2.6.1.9), encoded by (ERR171257.contigs.RAST.CDS.2946 or ERR171257.contigs.RAST.CDS.2477 or ERR171257.contigs.RAST.CDS.2552) or ERR171257.contigs.RAST.CDS.2477 or (unknown gene and ERR171257.contigs.RAST.CDS.2478).
- Nicotinamide adenine dinucleotide phosphate + Prephenate → 3-(4-hydroxyphenyl)pyruvate + Carbon dioxide + Nicotinamide adenine dinucleotide phosphate - reduced in the cytosol. PrephenateNADP+ oxidoreductase(decarboxylating) (EC 1.3.1.13), encoded by ERR171257.contigs.RAST.CDS.2108.